Organism: Bos taurus
Category: Metabolic

Description
A triglyceride (TG, triacylglycerol, TAG, or triacylglyceride) is an ester derived from glycerol and three fatty acids. Triglycerides are the main constituents of body fat in humans and other animals, as well as vegetable fat. They are also present in the blood to enable the bidirectional transference of adipose fat and blood glucose from the liver, and are a major component of human skin oils (Wikipedia). De novo biosynthesis of triglycerides is also known as the phosphatidic acid pathway, and it is mainly associated with the liver and adipose tissue. All membrane-localized enzymes are coloured dark green in the image. First, dihydroxyacetone phosphate (or glycerone phosphate) from glycolysis is used by the cytosolic enzyme glycerol-3-phosphate dehydrogenase [NAD(+)] to synthesize sn-glycerol 3-phosphate. Second, the mitochondrial outer membrane enzyme glycerol-3-phosphate acyltransferase esterifies an acyl-group to the sn-1 position of sn-glycerol 3-phosphate to form 1-acyl-sn-glycerol 3-phosphate (lysophosphatidic acid or LPA). The next three steps are localized to the endoplasmic reticulum membrane. The enzyme 1-acyl-sn-glycerol-3-phosphate acyltransferase converts LPA into phosphatidic acid (1,2-diacyl-sn-glycerol 3-phosphate) by esterifying an acyl-group to the sn-2 position of the glycerol backbone. Next, magnesium-dependent phosphatidate phosphatase catalyzes the conversion of phosphatidic acid into diacylglycerol. Last, the enzyme diacylglycerol O-acyltransferase synthesizes triacylglycerol from diacylglycerol and a fatty acyl-CoA.

Steps
1. NADH + Dihydroxyacetone phosphate + Hydrogen Ion => NAD + Glycerol 3-phosphate; catalyst: Glycerol-3-phosphate dehydrogenase [NAD(+)], cytoplasmic (GPD1)
2. Glycerol 3-phosphate + cis-Vaccenoyl-CoA => Coenzyme A + LPA(18:1(11Z)/0:0); catalyst: Dihydroxyacetone phosphate acyltransferase (GNPAT)
3. Transport: LPA(18:1(11Z)/0:0) [Mitochondrial Outer Membrane] => LPA(18:1(11Z)/0:0) [Endoplasmic Reticulum Membrane]
4. Nervonoyl-CoA + LPA(18:1(11Z)/0:0) => Coenzyme A + PA(18:1(11Z)/24:1(15Z)); catalyst: 1-acyl-sn-glycerol-3-phosphate acyltransferase alpha (AGPAT1)
5. Water + PA(18:1(11Z)/24:1(15Z)) => DG(18:1(11Z)/24:1(15Z)/0:0) + Phosphate; catalyst: Lipin 1 (LPIN1)
6. Nervonoyl-CoA + DG(18:1(11Z)/24:1(15Z)/0:0) => Coenzyme A + TG(18:1(11Z)/24:1(15Z)/24:1(15Z)); catalyst: Diacylglycerol O-acyltransferase 1 (DGAT1)

Linked pathways
Glycolysis via Dihydroxyacetone phosphate

Proteins
Glycerol-3-phosphate dehydrogenase [NAD(+)], cytoplasmic (GPD1, Q5EA88); Dihydroxyacetone phosphate acyltransferase (GNPAT, A4IF87); Lipin 1 (LPIN1, E1BPE8); Diacylglycerol O-acyltransferase 1 (DGAT1, Q8MK44); 1-acyl-sn-glycerol-3-phosphate acyltransferase alpha (AGPAT1, Q95JH2)

Metabolites
Coenzyme A; DG(18:1(11Z)/24:1(15Z)/0:0); Dihydroxyacetone phosphate; Glycerol 3-phosphate; Hydrogen Ion; LPA(18:1(11Z)/0:0); NAD; NADH; Nervonoyl-CoA; PA(18:1(11Z)/24:1(15Z)); Phosphate; TG(18:1(11Z)/24:1(15Z)/24:1(15Z)); Water; cis-Vaccenoyl-CoA

Pathway: De Novo Triacylglycerol Biosynthesis TG(18:1(11Z)/24:1(15Z)/24:1(15Z)) (SMP0075125, PW076141)